Pyrimidine synthesis in Staphylococcus aureus subsp aureus TCH60
Subsystem of AGORA2 Staphylococcus aureus subsp aureus TCH60, a genome-scale metabolic model of Staphylococcus aureus subsp aureus TCH60, version 2.01. It holds 23 reactions and 14 genes.

1. Carbamoyl-Phosphate Synthase (Glutamine-Hydrolysing), EC 6.3.5.5
   2 ATP + L-glutamine + H2O + Bicarbonate => 2 ADP + Carbamoyl phosphate + L-glutamate + 2 H+ + phosphate  (cytosol)
   Genes: 548473.6.1982_1.peg or 548473.6.1983_4.peg

2. aspartate carbamoyltransferase, EC 2.1.3.2
   L-aspartate + Carbamoyl phosphate => N-Carbamoyl-L-aspartate + H+ + phosphate  (cytosol)
   Genes: 548473.6.1985_5.peg

3. Dihydroorotase, EC 3.5.2.3
   (S)-dihydroorotate + H2O <=> N-Carbamoyl-L-aspartate + H+  (cytosol)
   Genes: 548473.6.1984_6.peg

4. CTP Synthase (Glutamine), EC 6.3.4.2
   ATP + L-glutamine + H2O + UTP => ADP + CTP + L-glutamate + 2 H+ + phosphate  (cytosol)
   Genes: 548473.6.1036_19.peg

5. dihydoorotic acid dehydrogenase (quinone8), EC 1.3.5.2
   (S)-dihydroorotate + Ubiquinone-8 => Orotate + Ubiquinol-8  (cytosol)
   Genes: 548473.6.586_12.peg

6. Orotidine-5-phosphate pyrophosphate phosphoribosyltransferase, EC 2.4.2.10
   Orotate + 5-Phospho-alpha-D-ribose 1-diphosphate => Orotidine 5-phosphate + Diphosphate  (cytosol)
   Genes: 548473.6.1980_13.peg

7. Orotidine-5-Phosphate Decarboxylase, EC 4.1.1.23
   H+ + Orotidine 5-phosphate => CO2 + UMP  (cytosol)
   Genes: 548473.6.1981_14.peg

8. dihydroorotic acid (menaquinone-8), EC 1.3.5.2
   (S)-dihydroorotate + Menaquinone 8 => Menaquinol 8 + Orotate  (cytosol)
   Genes: 548473.6.586_12.peg

9. Uridine Kinase (ATP:Uridine), EC 2.7.1.213, 2.7.1.48
   ATP + Uridine => ADP + H+ + UMP  (cytosol)
   Genes: HMPREF0772_RS08230

10. cytidine kinase (dCTP:Cytidine), EC 2.7.1.48
   Cytidine + dCTP => CMP + dCDP + H+  (cytosol)
   Genes: HMPREF0772_RS08230

11. cytidine kinase (dUTP:Cytidine), EC 2.7.1.48
   Cytidine + dUTP => CMP + dUDP + H+  (cytosol)
   Genes: HMPREF0772_RS08230

12. cytidine kinase (dATP:Cytidine), EC 2.7.1.48
   Cytidine + dATP => CMP + dADP + H+  (cytosol)
   Genes: HMPREF0772_RS08230

13. cytidine kinase (dGTP:Cytidine), EC 2.7.1.48
   Cytidine + dGTP => CMP + dGDP + H+  (cytosol)
   Genes: HMPREF0772_RS08230

14. cytidine kinase (dTTP:Cytidine), EC 2.7.1.48
   Cytidine + dTTP => CMP + dTDP + H+  (cytosol)
   Genes: HMPREF0772_RS08230

15. uridine kinase (GTP:Uridine), EC 2.7.1.48
   GTP + Uridine => GDP + H+ + UMP  (cytosol)
   Genes: HMPREF0772_RS08230

16. uridine kinase (ITP:Uridine), EC 2.7.1.48
   ITP(3-) + Uridine => H+ + IDP(3-) + UMP  (cytosol)
   Genes: HMPREF0772_RS08230

17. uridine kinase (UTP:Uridine), EC 2.7.1.48
   Uridine + UTP => H+ + UDP + UMP  (cytosol)
   Genes: HMPREF0772_RS08230

18. uridine kinase (dCTP:Uridine), EC 2.7.1.48
   dCTP + Uridine => dCDP + H+ + UMP  (cytosol)
   Genes: HMPREF0772_RS08230

19. uridine kinase (dUTP:Uridine), EC 2.7.1.48
   dUTP + Uridine => dUDP + H+ + UMP  (cytosol)
   Genes: HMPREF0772_RS08230

20. uridine kinase (dATP:Uridine), EC 2.7.1.48
   dATP + Uridine => dADP + H+ + UMP  (cytosol)
   Genes: HMPREF0772_RS08230

21. uridine kinase (dGTP:Uridine), EC 2.7.1.48
   dGTP + Uridine => dGDP + H+ + UMP  (cytosol)
   Genes: HMPREF0772_RS08230

22. uridine kinase (dTTP:Uridine), EC 2.7.1.48
   dTTP + Uridine => dTDP + H+ + UMP  (cytosol)
   Genes: HMPREF0772_RS08230

23. yUMP synthetase, EC 4.2.1.70
   alpha-D-Ribose 5-phosphate + uracil <=> H2O + Pseudouridine 5-phosphate  (cytosol)
   Genes: (HMPREF0772_RS05120 and HMPREF0772_RS10400) or (HMPREF0772_RS08835 and unknown genes and HMPREF0772_RS10790 and unknown gene and HMPREF0772_RS07505)

Genes: 548473.6.1985_5.peg, 548473.6.1982_1.peg, 548473.6.1983_4.peg, 548473.6.1036_19.peg, 548473.6.586_12.peg, 548473.6.1984_6.peg, 548473.6.1981_14.peg, 548473.6.1980_13.peg, HMPREF0772_RS08230, HMPREF0772_RS05120, HMPREF0772_RS10400, HMPREF0772_RS08835, HMPREF0772_RS10790, HMPREF0772_RS07505